One subsystem of m9-EX_T4hcinnm_e:4.04Context_Model (extrevaro/e-merlin), a genome-scale metabolic model of Pseudomonas putida KT2440: 36 reactions and 70 genes.
The model file names no subsystems; reactions are grouped by the subsystem or pathway that their identifiers have in BiGG, VMH, KEGG or MetaCyc, so a group may be only a fragment of its pathway.

1. Calcium / sodium antiporter (1:1)
   Calcium [cytosol] + Sodium [periplasm] <-> Calcium [periplasm] + Sodium [cytosol]
   Genes: PP_0928

2. Cadmium (Cd+2) ABC transporter (periplasm), EC 3.6.3.3, 3.6.3.46
   ATP C10H12N5O13P3 [cytosol] + Cadmium [cytosol] + H2O [cytosol] -> ADP C10H12N5O10P2 [cytosol] + Cadmium [periplasm] + H+ [cytosol] + Phosphate [cytosol]
   Genes: PP_5139

3. Cadmium (Cd+2) transport out via proton antiport (periplasm)
   Cadmium [cytosol] + H+ [periplasm] -> Cadmium [periplasm] + H+ [cytosol]
   Genes: PP_4774

4. Copper transport in via permease (no H+)
   Copper [periplasm] -> Copper [cytosol]

5. FMNH2-dependent monooxygenase, EC 1.14.14.5
   Reduced FMN + Isethionic acid + O2 -> FMN C17H19N4O9P + Glycolaldehyde + H2O + H+ + Sulfite  (cytosol)
   Genes: PP_0238 or PP_2765 or PP_3219

6. Iron (Fe+2) transport out via proton antiport (periplasm)
   Fe2+ [cytosol] + H+ [periplasm] -> Fe2+ [periplasm] + H+ [cytosol]
   Genes: PP_4774

7. Ferroxidase, EC 1.16.3.1
   4 Fe2+ + 4 H+ + O2 -> 4 Iron (Fe3+) + 2 H2O  (periplasm)
   Genes: PP_1082 or PP_2205 or PP_5380

8. Iron (III) transport via ABC system (periplasm to cytoplasm), EC 3.6.3.30
   ATP C10H12N5O13P3 [cytosol] + Iron (Fe3+) [periplasm] + H2O [cytosol] -> ADP C10H12N5O10P2 [cytosol] + Iron (Fe3+) [cytosol] + H+ [cytosol] + Phosphate [cytosol]
   Genes: (PP_1078 and PP_4881 and PP_4882) or (PP_1078 and PP_5195 and PP_5196)

9. Iron transport from ferric-dicitrate via ABC system (periplasm)
   ATP C10H12N5O13P3 [cytosol] + Fe(III)dicitrate [periplasm] + H2O [cytosol] -> ADP C10H12N5O10P2 [cytosol] + 2 Citrate [cytosol] + Iron (Fe3+) [cytosol] + H+ [cytosol] + Phosphate [cytosol]
   Genes: (PP_2416 and PP_2417 and PP_2418) or (PP_2591 and PP_2592 and PP_2593) or (PP_2591 and PP_2592 and PP_2594)

10. Ferrichrome transport via ABC system (periplasm), EC 3.6.3.34
   ATP C10H12N5O13P3 [cytosol] + Ferrichrome [periplasm] + H2O [cytosol] -> ADP C10H12N5O10P2 [cytosol] + Ferrichrome [cytosol] + H+ [cytosol] + Phosphate [cytosol]
   Genes: (PP_2416 and PP_2417 and PP_2418) or (PP_2591 and PP_2592 and PP_2593) or (PP_2591 and PP_2592 and PP_2594)

11. Ferroxamine transport via ABC system (periplasm)
   ATP C10H12N5O13P3 [cytosol] + Generic ferrioxamine-Fe-III [periplasm] + H2O [cytosol] -> ADP C10H12N5O10P2 [cytosol] + Generic ferrioxamine-Fe-III [cytosol] + H+ [cytosol] + Phosphate [cytosol]
   Genes: (PP_2416 and PP_2417 and PP_2418) or (PP_2591 and PP_2592 and PP_2593) or (PP_2591 and PP_2592 and PP_2594)

12. Mercury (Hg+2) transport out via proton antiport (periplasm)
   H+ [periplasm] + Mercury charged 2 Hg [cytosol] -> H+ [cytosol] + Mercury charged 2 Hg [periplasm]
   Genes: PP_4774

13. Magnesium (+2) transport in via diffusion
   Magnesium [periplasm] -> Magnesium [cytosol]
   Genes: PP_1843 or PP_4471

14. Magnesium (Mg+2) ABC transporter (ubtake, periplasm), EC 3.6.3.2
   ATP C10H12N5O13P3 [cytosol] + H2O [cytosol] + Magnesium [periplasm] -> ADP C10H12N5O10P2 [cytosol] + H+ [cytosol] + Magnesium [cytosol] + Phosphate [cytosol]
   Genes: PP_2645

15. Sodium proton antiporter (H:NA is 2) (periplasm)
   2 H+ [periplasm] + Sodium [cytosol] -> 2 H+ [cytosol] + Sodium [periplasm]
   Genes: PP_1132 or PP_3958

16. Ammonia reversible transport (periplasm)
   Ammonium [periplasm] <-> Ammonium [cytosol]
   Genes: PP_2106 or PP_5233

17. Nitrite transport in via proton symport, reversible (periplasm)
   H+ [periplasm] + Nitrite [periplasm] <-> H+ [cytosol] + Nitrite [cytosol]
   Genes: PP_1156 or PP_2092

18. O2 transport via diffusion (periplasm)
   O2 [periplasm] <-> O2 [cytosol]
   Genes: PP_s0001

19. Phosphate reversible transport via symport (periplasm)
   H+ [periplasm] + Phosphate [periplasm] <-> H+ [cytosol] + Phosphate [cytosol]
   Genes: PP_1373 or PP_4103

20. Sulfate transport in via proton symport (periplasm to cytoplasm)
   H+ [periplasm] + Sulfate [periplasm] -> H+ [cytosol] + Sulfate [cytosol]
   Genes: PP_0718 or PP_1407

21. Silver transport out via proton antiport
   Silver [cytosol] + H+ [extracellular space] -> Silver [extracellular space] + H+ [cytosol]
   Genes: PP_5385 and PP_5386 and PP_5387 and PP_5388

22. Arsenate reductase, EC 1.20.4.1
   Arsenate + 2 Reduced glutathione -> Arsenite + Oxidized glutathione + H2O  (cytosol)
   Genes: PP_1645 or PP_1928 or PP_2716

23. Chloride transport out via proton antiport (2:1) (periplasm)
   2 Chloride [periplasm] + H+ [cytosol] -> 2 Chloride [cytosol] + H+ [periplasm]
   Genes: PP_3959

24. Potassium transport in via proton symport (periplasm)
   H+ [periplasm] + Potassium [periplasm] -> H+ [cytosol] + Potassium [cytosol]
   Genes: PP_1200 or (PP_0065 and PP_3953) or (PP_0065 and PP_4507)

25. Potassium transport out via proton antiport (periplasm)
   H+ [periplasm] + Potassium [cytosol] -> H+ [cytosol] + Potassium [periplasm]
   Genes: PP_0713 or PP_3311 or PP_5066 or PP_5246 or (PP_2225 and PP_2226 and PP_2227 and PP_2228 and PP_2229 and PP_2230)

26. Manganese (Mn+2) transport out via proton antiport (periplasm)
   H+ [periplasm] + Manganese [cytosol] -> H+ [cytosol] + Manganese [periplasm]
   Genes: PP_4774

27. Manganese Mn2 transport via ABC system periplasm, EC 3.6.3.35
   ATP C10H12N5O13P3 [cytosol] + H2O [cytosol] + Manganese [periplasm] -> ADP C10H12N5O10P2 [cytosol] + H+ [cytosol] + Manganese [cytosol] + Phosphate [cytosol]
   Genes: PP_3801 and PP_3802 and PP_3803

28. Nickle (Ni+2) transport out via proton antiport (periplasm)
   H+ [periplasm] + Nickel [cytosol] -> H+ [cytosol] + Nickel [periplasm]
   Genes: PP_4774

29. Nickel (+2) transport in via permease (no H+)
   Nickel [periplasm] -> Nickel [cytosol]
   Genes: PP_1843

30. Nickle (Ni+2) ABC transporter (periplasm), EC 3.6.3.24
   ATP C10H12N5O13P3 [cytosol] + H2O [cytosol] + Nickel [cytosol] -> ADP C10H12N5O10P2 [cytosol] + H+ [cytosol] + Nickel [periplasm] + Phosphate [cytosol]
   Genes: PP_3345 or PP_3346

31. Nickel transport via ABC system (uptake, periplasm), EC 3.6.3.24
   ATP C10H12N5O13P3 [cytosol] + H2O [cytosol] + Nickel [periplasm] -> ADP C10H12N5O10P2 [cytosol] + H+ [cytosol] + Nickel [cytosol] + Phosphate [cytosol]
   Genes: PP_2645 or (PP_3342 and PP_3343 and PP_3344 and PP_3345 and PP_3346)

32. Zinc (Zn+2) ABC transporter, efflux (periplasm), EC 3.6.3.5
   ATP C10H12N5O13P3 [cytosol] + H2O [cytosol] + Zinc [cytosol] -> ADP C10H12N5O10P2 [cytosol] + H+ [cytosol] + Phosphate [cytosol] + Zinc [periplasm]
   Genes: PP_0041 or PP_5139

33. Zinc (Zn+2) transport via ABC system (periplasm), EC 3.6.3.5
   ATP C10H12N5O13P3 [cytosol] + H2O [cytosol] + Zinc [periplasm] -> ADP C10H12N5O10P2 [cytosol] + H+ [cytosol] + Phosphate [cytosol] + Zinc [cytosol]
   Genes: (PP_0117 and PP_0118 and PP_0120) or (PP_3801 and PP_3802 and PP_3803)

34. Zinc (Zn+2) transport out via proton antiport (periplasm)
   H+ [periplasm] + Zinc [cytosol] -> H+ [cytosol] + Zinc [periplasm]
   Genes: PP_4774

35. Cobalt (Co+2) transport out via proton antiport (periplasm)
   Co2+ [cytosol] + H+ [periplasm] -> Co2+ [periplasm] + H+ [cytosol]
   Genes: PP_4774

36. Cobalt transport in via permease (no H+)
   Co2+ [periplasm] -> Co2+ [cytosol]
   Genes: PP_1843 or PP_2955

Genes: PP_0928, PP_5139, PP_4774, PP_0238, PP_2765, PP_3219, PP_2416, PP_2417, PP_2418, PP_2591, PP_2592, PP_2593, PP_2594, PP_1078, PP_4881, PP_4882, PP_5195, PP_5196, PP_1082, PP_2205, PP_5380, PP_1200, PP_0065, PP_3953, PP_4507, PP_0713, PP_3311, PP_5066, PP_5246, PP_2225, PP_2226, PP_2227, PP_2228, PP_2229, PP_2230, PP_1843, PP_4471, PP_2645, PP_3801, PP_3802, PP_3803, PP_1132, PP_3958, PP_2106, PP_5233, PP_3342, PP_3343, PP_3344, PP_3345, PP_3346, PP_1156, PP_2092, PP_s0001, PP_1373, PP_4103, PP_0718, PP_1407, PP_0041, PP_0117, PP_0118, PP_0120, PP_5385, PP_5386, PP_5387, PP_5388, PP_1645, PP_1928, PP_2716, PP_3959, PP_2955

Subsystem: Inorganic Ion Transport and Metabolism